Histidine metabolism in Thermovirga lienii DSM 17291
Subsystem of KBase model GCF_000233775.1, a genome-scale metabolic model of Thermovirga lienii DSM 17291. It holds 15 reactions and 16 genes.
The model file names no subsystems; reactions are grouped by the subsystem or pathway that their identifiers have in BiGG, VMH, KEGG or MetaCyc, so a group may be only a fragment of its pathway.

- 2-Oxoglutarate + L-histidinol-phosphate <=> L-Glutamate + imidazole acetol-phosphate in the cytosol. 5-Amino-2-oxopentanoate:2-oxoglutarate aminotransferase (EC 2.6.1.9), encoded by TLIE_RS09985 and TLIE_RS05420 and TLIE_RS09225. KEGG R03243.
- L-Glutamate + Formamide => H2O + N-Formimino-L-glutamate in the cytosol. N-Formimino-L-glutamate formiminohydrolase (EC 3.5.3.8), encoded by TLIE_RS01850. KEGG R02285.
- L-Glutamate + 5-Formiminotetrahydrofolate <=> Tetrahydrofolate + N-Formimino-L-glutamate in the cytosol. 5-Formiminotetrahydrofolate:L-glutamate N-formiminotransferase (EC 2.1.2.5), encoded by TLIE_RS01870. KEGG R02287.
- ATP + PRPP => PPi + H+ + Phosphoribosyl-ATP in the cytosol. 1-(5-phospho-D-ribosyl)-ATP:diphosphate phospho-alpha-D-ribosyl-transferase (EC 2.4.2.17), encoded by TLIE_RS04270 or TLIE_RS04275. KEGG R01071.
- H2O + Phosphoribosyl-ATP => PPi + 2 H+ + Phosphoribosyl-AMP in the cytosol. Phosphoribosyl-ATP pyrophosphohydrolase (EC 3.6.1.31), encoded by TLIE_RS04245. KEGG R04035.
- H2O + Phosphoribosyl-AMP <=> phosphoribosylformiminoaicar-phosphate in the cytosol. 1-(5-phospho-D-ribosyl)-AMP 1,6-hydrolase (EC 3.5.4.19), encoded by TLIE_RS04245. KEGG R04037.
- H+ + phosphoribosylformiminoaicar-phosphate <=> phosphoribulosylformimino-AICAR-phosphate in the cytosol. N-(5'-Phospho-D-ribosylformimino)-5-amino-1- (5''-phospho-D-ribosyl)-4-imidazolecarboxamide ketol-isomerase (EC 5.3.1.16), encoded by TLIE_RS04255. KEGG R04640.
- L-Glutamine + phosphoribulosylformimino-AICAR-phosphate => L-Glutamate + 2 H+ + D-erythro-imidazol-glycerol-phosphate + AICAR in the cytosol. Imidazole-glycerol-3-phosphate synthase (EC 2.4.2.-, 4.1.3.-, 4.3.2.10), encoded by TLIE_RS04250 and TLIE_RS04260. KEGG R04558.
- D-erythro-imidazol-glycerol-phosphate => H2O + imidazole acetol-phosphate in the cytosol. D-erythro-1-(Imidazol-4-yl)glycerol 3-phosphate hydro-lyase (EC 4.2.1.19), encoded by TLIE_RS04265. KEGG R03457.
- H2O + H+ + 4-Imidazolone-5-propanoate => N-Formimino-L-glutamate in the cytosol. 4-imidazolone-5-propanoate amidohydrolase (EC 3.5.2.7), encoded by TLIE_RS01865. KEGG R02288.
- H+ + 4-Imidazolone-5-propanoate <=> H2O + Urocanate in the cytosol. 4,5-Dihydro-4-oxo-5-imidazolepropanoate hydro-lyase (EC 4.2.1.49), encoded by TLIE_RS01855. KEGG R02914.
- H2O + L-histidinol-phosphate => Phosphate + L-Histidinol in the cytosol. L-Histidinol-phosphate phosphohydrolase (EC 3.1.3.15), no gene assigned. KEGG R03013.
- NAD + L-Histidinol <=> NADH + H+ + L-Histidinal in the cytosol. L-Histidinol:NAD+ oxidoreductase (EC 1.1.1.23), encoded by TLIE_RS04280. KEGG R03012.
- H2O + NAD + L-Histidinal => NADH + 2 H+ + L-Histidine in the cytosol. L-Histidinal:NAD+ oxidoreductase (EC 1.1.1.23), encoded by TLIE_RS04280. KEGG R01163.
- L-Histidine => NH3 + Urocanate in the cytosol. L-histidine ammonia-lyase (urocanate-forming) (EC 4.3.1.3), encoded by TLIE_RS05270. KEGG R01168.